Lysine metabolism in an organism or community that the file does not name
Subsystem of SRR9222463.asm1 (Gibbons-Lab/2021_microbiome_course_data), a genome-scale metabolic model of an organism or community that the file does not name. It holds 5 reactions and 2 genes.
The model file names no subsystems; reactions are grouped by the subsystem or pathway that their identifiers have in BiGG, VMH, KEGG or MetaCyc, so a group may be only a fragment of its pathway.

1. Cadaverine aminotranferase (DAPAT)
   1,5-Diaminopentane + 2-Oxoglutarate -> L-Glutamate + H2O + H+ + Piperideine  (cytosol)

2. 5-aminopentanoate:2-oxoglutarate aminotransferase (APTNAT), EC 2.6.1.48
   5-Aminopentanoate + 2-Oxoglutarate <-> L-Glutamate + 5-Oxopentanoate  (cytosol)
   Genes: k79_160_12

3. Glutarate-semialdehyde:NAD+ oxidoreductase (OXPTNDH), EC 1.2.1.20
   H2O + NAD+ + 5-Oxopentanoate <-> Glutarate + 2 H+ + NADH  (cytosol)

4. Glutarate hydroxylase (GLUTARH)
   2-Oxoglutarate + Glutarate + O2 -> (S)-2-Hydroxyglutarate + CO2 + Succinate  (cytosol)

5. Piperideine dehydrogenase (PPRDNDH), EC 1.5.1
   2 H2O + NAD+ + Piperideine -> 5-Aminopentanoate + H+ + NADH  (cytosol)
   Genes: k79_123_8

Genes: k79_160_12, k79_123_8